# Cardiolipin Biosynthesis CL(20:4(5Z,8Z,11Z,14Z)/22:5(7Z,10Z,13Z,16Z,19Z)/18:4(6Z,9Z,12Z,15Z)/16:0) (SMP0341737)

Organism: Mus musculus
Category: Metabolite Pathway / Metabolic

## Summary
Cardiolipin (CL) is an important component of the inner mitochondrial membrane where it constitutes about 20% of the total lipid composition. It is essential for the optimal function of numerous enzymes that are involved in mitochondrial energy metabolism (Wikipedia). Cardiolipin biosynthesis occurs mainly in the mitochondria, but there also exists an alternative synthesis route for CDP-diacylglycerol that takes place in the endoplasmic reticulum. This second route may supplement this pathway. All membrane-localized enzymes are coloured dark green in the image. First, dihydroxyacetone phosphate (or glycerone phosphate) from glycolysis is used by the cytosolic enzyme glycerol-3-phosphate dehydrogenase [NAD(+)] to synthesize sn-glycerol 3-phosphate. Second, the mitochondrial outer membrane enzyme glycerol-3-phosphate acyltransferase esterifies an acyl-group to the sn-1 position of sn-glycerol 3-phosphate to form 1-acyl-sn-glycerol 3-phosphate (lysophosphatidic acid or LPA). Third, the enzyme 1-acyl-sn-glycerol-3-phosphate acyltransferase converts LPA into phosphatidic acid (PA or 1,2-diacyl-sn-glycerol 3-phosphate) by esterifying an acyl-group to the sn-2 position of the glycerol backbone. PA is then transferred to the inner mitochondrial membrane to continue cardiolipin synthesis. Fourth, magnesium-dependent phosphatidate cytidylyltransferase catalyzes the conversion of PA into CDP-diacylglycerol. Fifth, CDP-diacylglycerol--glycerol-3-phosphate 3-phosphatidyltransferase synthesizes phosphatidylglycerophosphate (PGP). Sixth, phosphatidylglycerophosphatase and protein-tyrosine phosphatase dephosphorylates PGP to form phosphatidylglycerol (PG). Last, cardiolipin synthase catalyzes the synthesis of cardiolipin by transferring a phosphatidyl group from a second CDP-diacylglycerol to PG. It requires a divalent metal cation cofactor.

## References
PMID 3027100, PMID 3755721, PMID 3015943, PMID 1721057, PMID 16682971, PMID 16141072